Transport, extracellular in Homo sapiens (part 24 of 94)
Subsystem of Male whole body metabolic reconstruction, Harvetta. (Digital-Metabolic-Twin-Centre/gpuGEM), a genome-scale metabolic model of Homo sapiens. It holds 17797 reactions and 281 genes.

- Hydrogen Ion [luP] + Biotin [luP] ⇌ Hydrogen Ion [cytosol] + Biotin [cytosol]. Biotin Reversible Transport via Proton SymportBiotin Reversible Transport via Proton Symport, Mitochondria (Pancreas), encoded by SLC16A1.
- Hydrogen Ion [extracellular space] + myo-Inositol [extracellular space] ⇌ Hydrogen Ion [cytosol] + myo-Inositol [cytosol]. Transport of Inositol via Proton Symport (EC 2.6.1.42), encoded by SLC2A13. MetaNetX MNXR3112.
- Hydrogen Ion [cytosol] + Hydrogen carbonate [extracellular space] + Sodium [extracellular space] + Chloride ion [cytosol] ⇌ Hydrogen Ion [extracellular space] + Hydrogen carbonate [cytosol] + Sodium [cytosol] + Chloride ion [extracellular space]. Bicarbonate Transport (HCl/ (Hcl/NaHCO3 Exchange), encoded by SLC4A8 or SLC4A10. MetaNetX MNXR101904.
- 2 Sodium [extracellular space] + Glycine [extracellular space] + Chloride ion [extracellular space] ⇌ 2 Sodium [cytosol] + Glycine [cytosol] + Chloride ion [cytosol]. "Transport of Glycine via Sodium And Chloride Symport (2:1:1), Reversible", encoded by SLC6A9 or SLC6A9.
- Hydrogen carbonate [extracellular space] + Chloride ion [cytosol] ⇌ Hydrogen carbonate [cytosol] + Chloride ion [extracellular space]. Bicarbonate Transport (Cl-/Hco3- Exchange), encoded by SLC4A2 or SLC4A9 or SLC4A1 or SLC4A3 or SLC4A3. MetaNetX MNXR100574.
- Sodium [extracellular space] + Ammonia [extracellular space] + 2 Chloride ion [extracellular space] ⇌ Ammonia [cytosol] + Sodium [cytosol] + 2 Chloride ion [cytosol]. Na+-K+-Cl- Symport (NH4+), encoded by SLC12A1 or SLC12A2. MetaNetX MNXR101967.
- 3 Sodium [extracellular space] + Glycine [extracellular space] + Chloride ion [extracellular space] ⇌ 3 Sodium [cytosol] + Glycine [cytosol] + Chloride ion [cytosol]. Glycine Reversible Transport via Sodium And Chloride Symport (3:1:1), encoded by SLC6A5.
- Sodium [extracellular space] + Chloride ion [extracellular space] + Betaine [extracellular space] ⇌ Sodium [cytosol] + Betaine [cytosol] + Chloride ion [cytosol]. Betaine Transport by Bgt, encoded by SLC6A12.
- 2 Sodium [extracellular space] + Chloride ion [extracellular space] + Cysteic acid [extracellular space] ⇌ Cysteic acid [cytosol] + 2 Sodium [cytosol] + Chloride ion [cytosol]. "Transport of L-Cysteate, Taurine Transport System", no gene assigned.
- 2 Sodium [luP] + Chloride ion [luP] + Cysteic acid [luP] ⇌ Cysteic acid [cytosol] + 2 Sodium [cytosol] + Chloride ion [cytosol]. Transport of L-Cysteate, Taurine Transport System (Pancreas), no gene assigned.
- Sodium [luP] + Chloride ion [luP] + Betaine [luP] ⇌ Sodium [cytosol] + Betaine [cytosol] + Chloride ion [cytosol]. Betaine Transport by Bgt (Pancreas), encoded by SLC6A12.
- Chloride ion [luP] + Ammonia [luP] ⇌ Ammonia [cytosol] + Chloride ion [cytosol]. K+-Cl- Symporter (NH4+) (Pancreas), encoded by SLC12A4 or SLC12A7 or SLC12A6.
- Ammonia [extracellular space] + Chloride ion [extracellular space] ⇌ Ammonia [cytosol] + Chloride ion [cytosol]. K+-Cl- Symporter (NH4+), encoded by SLC12A4 or SLC12A7 or SLC12A6. MetaNetX MNXR100929.
- Sodium [extracellular space] + Potassium [extracellular space] + 2 Chloride ion [extracellular space] ⇌ Sodium [cytosol] + Potassium [cytosol] + 2 Chloride ion [cytosol]. Na+-K+-Cl- Symport, encoded by SLC12A1 or SLC12A2. MetaNetX MNXR101968.
- Sodium [extracellular space] + gamma-Aminobutyric acid [extracellular space] + Chloride ion [extracellular space] ⇌ Sodium [cytosol] + gamma-Aminobutyric acid [cytosol] + Chloride ion [cytosol]. GABA Transport by Bgt, encoded by SLC6A12.
- 2 Sodium [luP] + Chloride ion [luP] + Glycine [luP] ⇌ 2 Sodium [cytosol] + Glycine [cytosol] + Chloride ion [cytosol]. Transport of Glycine   via Sodium And Chloride Symport (2:1:1), Reversible (Pancreas), encoded by SLC6A9 or SLC6A9.
- Chloride ion [cytosol] + Hydrogen carbonate [luP] ⇌ Hydrogen carbonate [cytosol] + Chloride ion [luP]. Bicarbonate Transport (Cl-/Hco3- Exchange) (Pancreas), encoded by SLC4A2 or SLC4A9 or SLC4A1 or SLC4A3 or SLC4A3.
- Oxalic acid [cytosol] + 2 Chloride ion [luP] → 2 Chloride ion [cytosol] + Oxalic acid [luP]. Chloride Transport via Oxalate Antiport (2:1) (Pancreas), encoded by SLC26A6 or SLC26A6 or SLC26A6.
- Sodium [luP] + 2 Chloride ion [luP] + Potassium [luP] ⇌ Sodium [cytosol] + Potassium [cytosol] + 2 Chloride ion [cytosol]. Na+-K+-Cl- Symport (Pancreas), encoded by SLC12A1 or SLC12A2.
- Hydrogen Ion [extracellular space] + 3 Sodium [extracellular space] + Potassium [cytosol] + L-Glutamic acid [extracellular space] → Hydrogen Ion [cytosol] + 3 Sodium [cytosol] + L-Glutamic acid [cytosol] + Potassium [extracellular space]. "Glutamate Transport via Na, H Symport And K Antiport", encoded by SLC1A6 or SLC1A1 or SLC1A3 or SLC1A2 or SLC1A7. MetaNetX MNXR100302.
- L-Glutamic acid [cytosol] + Orotic acid [extracellular space] ⇌ L-Glutamic acid [extracellular space] + Orotic acid [cytosol]. Orotate-Glutamate Antiport, encoded by SLC22A7. MetaNetX MNXR102228.
- Sodium [extracellular space] + L-Glutamic acid [extracellular space] + L-Proline [cytosol] → Sodium [cytosol] + L-Glutamic acid [cytosol] + L-Proline [extracellular space]. Glutamate Intake by System Asct-1 Transporter, encoded by SLC1A4. MetaNetX MNXR100286.
- Sodium [cytosol] + L-Glutamic acid [cytosol] → Sodium [bpP] + L-Glutamic acid [bpP]. Major Facilitator (Mfs) Tcdb:2.A.18.6.3 (Pancreas), encoded by SLC38A3.
- Sodium [extracellular space] + L-Proline [extracellular space] → Sodium [cytosol] + L-Proline [cytosol]. Na+/Proline-L Symporter, encoded by SLC38A4 or SLC38A1 or SLC38A2 or (SLC6A19 and CLTRN) or (SLC6A19 and ACE2). MetaNetX MNXR103197.
- L-Proline [cytosol] + L-Tryptophan [extracellular space] ⇌ L-Tryptophan [cytosol] + L-Proline [extracellular space]. Amino Acid-Polyamine-Organocation (Apc) Tcdb:2.A.3.8.1, encoded by SLC7A5. MetaNetX MNXR105565.
- Sodium [extracellular space] + L-Tryptophan [cytosol] + L-Proline [extracellular space] → Sodium [cytosol] + L-Proline [cytosol] + L-Tryptophan [extracellular space]. Y+Lat2 Utilized Transport, encoded by SLC7A6. MetaNetX MNXR105749.
- H2O + L-Prolinylglycine ⇌ Glycine + L-Proline in the cytosol. Hydrolysis of Glycylproline, encoded by PEPD.
- L-Cysteine [cytosol] + Glycine [extracellular space] ⇌ L-Cysteine [extracellular space] + Glycine [cytosol]. L-Cysteine/Glycine Reversible Exchanger, encoded by (SLC3A2 and SLC7A8) or (SLC3A2 and SLC7A8) or (SLC7A10 and SLC3A2).
- L-Cysteine [extracellular space] + L-Glutamine [cytosol] ⇌ L-Cysteine [cytosol] + L-Glutamine [extracellular space]. L-Cysteine/L-Glutamine Reversible Exchanger, encoded by (SLC3A2 and SLC7A10) or (SLC7A5 and SLC3A2). MetaNetX MNXR97000.
- Sodium [extracellular space] + L-Cysteine [cytosol] + L-Serine [extracellular space] → Sodium [cytosol] + L-Cysteine [extracellular space] + L-Serine [cytosol]. L-Serine/L-Cysteine Na-Dependent Exchange (Ser-L In), encoded by SLC1A4 or SLC1A5. MetaNetX MNXR104334.
- Sodium [extracellular space] + L-Cysteine [extracellular space] + L-Serine [cytosol] → Sodium [cytosol] + L-Cysteine [cytosol] + L-Serine [extracellular space]. L-Serine/L-Cysteine Na-Dependent Exchange (Cys-L In), encoded by SLC1A4 or SLC1A5. MetaNetX MNXR97009.
- Sodium [extracellular space] + L-Cysteine [cytosol] + L-Threonine [extracellular space] → Sodium [cytosol] + L-Cysteine [extracellular space] + L-Threonine [cytosol]. L-Cysteine/L-Threonine Na-Dependent Exchange (Thr-L In), encoded by SLC1A4 or SLC1A5. MetaNetX MNXR104838.
- Sodium [extracellular space] + L-Cysteine [extracellular space] → Sodium [cytosol] + L-Cysteine [cytosol]. "Transport of L-Cysteine via Sodium Symport, Reversible", encoded by SLC6A14 or SLC38A2 or (SLC6A19 and CLTRN) or (SLC6A19 and ACE2). MetaNetX MNXR97028.
- L-Cysteine [cytosol] + Glycine [luP] ⇌ Glycine [cytosol] + L-Cysteine [luP]. L-Cysteine/Glycine Reversible Exchanger (Pancreas), encoded by (SLC3A2 and SLC7A8) or (SLC3A2 and SLC7A8) or (SLC7A10 and SLC3A2).
- L-Cysteine [luP] ⇌ L-Cysteine [cytosol]. Transport of L-Cysteine  via Diffusion (Pancreas), encoded by SLC43A2.
- L-Cysteine [extracellular space] ⇌ L-Cysteine [cytosol]. Transport of L-Cysteine via Diffusion, encoded by SLC43A2. MetaNetX MNXR97029.
- L-Cysteine [cytosol] → L-Cysteine [bpP]. Transport of L-Cysteine  via Diffusion (Pancreas), encoded by SLC43A2.
- Glycine [cytosol] + D-Serine [extracellular space] ⇌ Glycine [extracellular space] + D-Serine [cytosol]. D-Serine/Glycine Reversible Antiport, encoded by SLC7A10 and SLC3A2. MetaNetX MNXR104337.
- Sodium [extracellular space] + Glycine [extracellular space] → Sodium [cytosol] + Glycine [cytosol]. Transport of Glycine via Sodium Symport, encoded by SLC38A1 or SLC6A14 or SLC38A2 or SLC38A4 or (SLC6A19 and CLTRN) or (SLC6A19 and ACE2). MetaNetX MNXR100351.
- Glycine [cytosol] + L-Serine [extracellular space] ⇌ Glycine [extracellular space] + L-Serine [cytosol]. L-Serine/Glycine Reversible Antiport, encoded by SLC7A10 and SLC3A2. MetaNetX MNXR104342.
- Glycine [cytosol] + L-Threonine [extracellular space] ⇌ Glycine [extracellular space] + L-Threonine [cytosol]. L-Threonine/Glycine Reversible Antiport, encoded by SLC7A10 and SLC3A2. MetaNetX MNXR104841.
- Hydrogen Ion [extracellular space] + Glycine [extracellular space] ⇌ Hydrogen Ion [cytosol] + Glycine [cytosol]. Glycine Reversible Transport via Proton Symport, encoded by SLC36A2 or SLC36A1. MetaNetX MNXR100368.
- H2O + Glycylproline ⇌ Glycine + L-Proline in the cytosol. Hydrolysis of Prolylglycine (EC 3.4.13.18), encoded by PEPD. MetaNetX MNXR100360.
- H2O [cytosol] + ATP [cytosol] + Glycine [cytosol] → Hydrogen Ion [cytosol] + ADP [cytosol] + Phosphate [cytosol] + Glycine [luP]. Secretion of Glycine  via Secretory Vesicle (ATP Driven) (Pancreas), encoded by SLC32A1.
- L-Tryptophan [cytosol] + Sodium [luP] + Glycine [luP] → Sodium [cytosol] + Glycine [cytosol] + L-Tryptophan [luP]. Y+Lat2 Utilized Transport (Pancreas), encoded by SLC7A6.
- Hydrogen Ion [cytosol] + Glycine [cytosol] → Hydrogen Ion [bpP] + Glycine [bpP]. Glycine Reversible Transport via Proton Symport (Pancreas), encoded by SLC36A2 or SLC36A1.
- L-Proline [cytosol] + L-Tryptophan [luP] ⇌ L-Tryptophan [cytosol] + L-Proline [luP]. Amino Acid-Polyamine-Organocation (Apc) Tcdb:2.A.3.8.1 (Pancreas), encoded by SLC7A5.
- L-Tryptophan [cytosol] + Hydroxykynurenine [extracellular space] ⇌ Hydroxykynurenine [cytosol] + L-Tryptophan [extracellular space]. Transport of 3-Hydroxy-L-Kynurenine, encoded by SLC7A5.
- Sodium [extracellular space] + L-Tryptophan [extracellular space] → Sodium [cytosol] + L-Tryptophan [cytosol]. L-Tryptophan Transport in via Sodium Symport, encoded by SLC6A14 or (SLC6A19 and CLTRN) or (SLC6A19 and ACE2). MetaNetX MNXR104951.
- L-Tryptophan [extracellular space] ⇌ L-Tryptophan [cytosol]. L-Tryptophan Transport, encoded by SLC6A14 or (SLC6A19 and CLTRN) or (SLC6A19 and ACE2). MetaNetX MNXR104949.
- L-Histidine [extracellular space] + L-Tryptophan [cytosol] → L-Histidine [cytosol] + L-Tryptophan [extracellular space]. Amino Acid-Polyamine-Organocation (Apc) Tcdb:2.A.3.8.15, encoded by SLC7A9. MetaNetX MNXR105954.
- L-Histidine [cytosol] + Ornithine [extracellular space] ⇌ Ornithine [cytosol] + L-Histidine [extracellular space]. Y+Lat2 Utilized Transport, encoded by SLC7A6. MetaNetX MNXR105612.
- Citrulline [cytosol] + L-Histidine [extracellular space] ⇌ L-Histidine [cytosol] + Citrulline [extracellular space]. Y+Lat2 Utilized Transport, encoded by SLC7A6. MetaNetX MNXR105613.
- Citrulline [cytosol] ⇌ Citrulline [extracellular space]. Amino Acid-Polyamine-Organocation (Apc) Tcdb:2.A.3.3.2, encoded by SLC7A2. MetaNetX MNXR96735.
- Citrulline [cytosol] + Ornithine [extracellular space] ⇌ Ornithine [cytosol] + Citrulline [extracellular space]. Amino Acid-Polyamine-Organocation (Apc) Tcdb:2.A.3.8.15, encoded by SLC7A9. MetaNetX MNXR105405.
- L-Lysine [extracellular space] + Citrulline [cytosol] ⇌ L-Lysine [cytosol] + Citrulline [extracellular space]. Y+Lat2 Utilized Transport, encoded by SLC7A6. MetaNetX MNXR105609.
- Sodium [extracellular space] + L-Lysine [cytosol] + L-Proline [extracellular space] → Sodium [cytosol] + L-Lysine [extracellular space] + L-Proline [cytosol]. Y+Lat2 Utilized Transport, encoded by SLC7A6. MetaNetX MNXR105873.
- L-Lysine [extracellular space] → L-Lysine [cytosol]. Transport of L-Lysine via Diffusion, encoded by SLC7A1 or SLC7A2 or SLC38A4 or SLC7A3.
- L-Lysine [cytosol] + Sodium [luP] + L-Serine [luP] → Sodium [cytosol] + L-Serine [cytosol] + L-Lysine [luP]. Serine/Lysine Na-Dependent Exchange (Ser In) (Pancreas), encoded by SLC7A7 and SLC3A1.
- L-Glutamine [cytosol] + L-Serine [extracellular space] ⇌ L-Glutamine [extracellular space] + L-Serine [cytosol]. L-Serine/Glutamine Reversible Antiport, encoded by SLC7A10 and SLC3A2. MetaNetX MNXR104341.
- L-Glutamine [cytosol] + D-Serine [extracellular space] ⇌ L-Glutamine [extracellular space] + D-Serine [cytosol]. D-Serine/Glutamine Reversible Antiport, encoded by SLC7A10 and SLC3A2. MetaNetX MNXR104336.
- L-Glutamine [cytosol] + L-Threonine [extracellular space] ⇌ L-Glutamine [extracellular space] + L-Threonine [cytosol]. L-Threonine/Glycine Reversible Antiport, encoded by SLC7A10 and SLC3A2. MetaNetX MNXR104840.
- L-Glutamine [extracellular space] ⇌ L-Glutamine [cytosol]. Major Facilitator (Mfs) Tcdb:2.A.1.44.1, encoded by SLC43A1. MetaNetX MNXR2708.
- L-Glutamine [luP] ⇌ L-Glutamine [cytosol]. Major Facilitator (Mfs) Tcdb:2.A.1.44.1 (Pancreas), encoded by SLC43A1.
- L-Glutamine [cytosol] → L-Glutamine [bpP]. Major Facilitator (Mfs) Tcdb:2.A.1.44.1 (Pancreas), encoded by SLC43A1.
- Sodium [extracellular space] + L-Glutamine [extracellular space] → Sodium [cytosol] + L-Glutamine [cytosol]. "Transport of L-Glutamine via Sodium Symport, Reversible", encoded by SLC38A1 or SLC6A14 or SLC38A2 or SLC38A4 or (SLC6A19 and CLTRN) or (SLC6A19 and ACE2). MetaNetX MNXR100261.
- Sodium [extracellular space] + L-Alanine [extracellular space] + L-Threonine [cytosol] → Sodium [cytosol] + L-Alanine [cytosol] + L-Threonine [extracellular space]. L-Alanine/L-Threonine Na-Dependent Exchange (Ala-L In), encoded by SLC1A4 or SLC1A5. MetaNetX MNXR95700.
- L-Alanine [extracellular space] ⇌ L-Alanine [cytosol]. Transport of Alanine via Pat4, encoded by SLC36A4.
- L-Alanine [cytosol] → L-Alanine [bpP]. Transport of Alanine via Pat4 (Pancreas), encoded by SLC36A4.
- Sodium [extracellular space] + L-Serine [cytosol] + L-Threonine [extracellular space] → Sodium [cytosol] + L-Serine [extracellular space] + L-Threonine [cytosol]. L-Serine/L-Threonine Na-Dependent Exchange (Thr-L In), encoded by SLC1A4 or SLC1A5. MetaNetX MNXR104847.
- Sodium [extracellular space] + L-Serine [extracellular space] → Sodium [cytosol] + L-Serine [cytosol]. L-Serine via Sodium Symport, encoded by SLC38A1 or SLC6A14 or SLC38A2 or SLC38A4 or (SLC6A19 and CLTRN) or (SLC6A19 and ACE2). MetaNetX MNXR104346.
- L-Serine [extracellular space] ⇌ L-Serine [cytosol]. Major Facilitator (Mfs) Tcdb:2.A.1.44.1, encoded by SLC43A1. MetaNetX MNXR104354.
- L-Serine [luP] ⇌ L-Serine [cytosol]. Major Facilitator (Mfs) Tcdb:2.A.1.44.1 (Pancreas), encoded by SLC43A1.
- Hydrogen Ion [cytosol] + 2 Sodium [extracellular space] + L-Serine [extracellular space] ⇌ Hydrogen Ion [extracellular space] + 2 Sodium [cytosol] + L-Serine [cytosol]. "Serine Transport (Na, H Coupled)", encoded by SLC38A5. MetaNetX MNXR104353.
- Hydrogen Ion [extracellular space] + Carnosine [extracellular space] → Hydrogen Ion [cytosol] + Carnosine [cytosol]. Transport of L-Carnosine by the Apical Pept1 Amino Acid Transporters, encoded by SLC15A1. MetaNetX MNXR96451.
- Carnosine [luP] ⇌ Carnosine [cytosol]. Transport of Carnosine (Pancreas), no gene assigned.
- Carnosine [extracellular space] ⇌ Carnosine [cytosol]. Transport of Carnosine, no gene assigned.
- Hydrogen Ion [extracellular space] + Guanosine [extracellular space] ⇌ Hydrogen Ion [cytosol] + Guanosine [cytosol]. Guanosine Transport in via Proton Symport Reversible, encoded by SLC28A3. MetaNetX MNXR2819.
- Hydrogen Ion [luP] + Guanosine [luP] ⇌ Hydrogen Ion [cytosol] + Guanosine [cytosol]. Guanosine Transport in via Proton Symport Reversible (Pancreas), encoded by SLC28A3.
- Hydrogen Ion [extracellular space] + Serotonin [extracellular space] ⇌ Hydrogen Ion [cytosol] + Serotonin [cytosol]. Serotonin Transport by Ent4, encoded by SLC29A4.
- Hydrogen Ion [extracellular space] + 3-(3-Hydroxy-Phenyl)Propionate [extracellular space] ⇌ Hydrogen Ion [cytosol] + 3-(3-Hydroxy-Phenyl)Propionate [cytosol]. "3- (3-Hydroxyphenyl)Propionate Transport via Proton Symport, Reversible into Caco 2 Cells", no gene assigned.
- Hydrogen Ion [luP] + 3-(3-Hydroxy-Phenyl)Propionate [luP] ⇌ Hydrogen Ion [cytosol] + 3-(3-Hydroxy-Phenyl)Propionate [cytosol]. 3- (3-Hydroxyphenyl)Propionate Transport via Proton Symport, Reversible into Caco 2 Cells (Pancreas), no gene assigned.
- Hydrogen Ion [cytosol] + Spermine [extracellular space] ⇌ Hydrogen Ion [extracellular space] + Spermine [cytosol]. Spermine Transport via Proton Antiport, no gene assigned.
- Hydrogen Ion [extracellular space] + Leucylleucine [extracellular space] → Hydrogen Ion [cytosol] + Leucylleucine [cytosol]. Transport of Leucylleucine by the Apical Pept1 Amino Acid Transporters, encoded by SLC15A1. MetaNetX MNXR101051.
- Hydrogen Ion [extracellular space] + Adenosine [extracellular space] ⇌ Hydrogen Ion [cytosol] + Adenosine [cytosol]. Adenosine Transport Cnt3, encoded by SLC28A3 or SLC29A4. MetaNetX MNXR491.
- Hydrogen Ion [luP] + Adenosine [luP] ⇌ Hydrogen Ion [cytosol] + Adenosine [cytosol]. Adenosine Transport Cnt3 (Pancreas), encoded by SLC28A3 or SLC29A4.
- Hydrogen Ion [extracellular space] + Cytidine [extracellular space] ⇌ Hydrogen Ion [cytosol] + Cytidine [cytosol]. "Cytidine Transport in via Proton Symport, Reversible", encoded by SLC28A3. MetaNetX MNXR1379.
- Hydrogen Ion [luP] + Cytidine [luP] ⇌ Hydrogen Ion [cytosol] + Cytidine [cytosol]. Cytidine Transport in via Proton Symport, Reversible (Pancreas), encoded by SLC28A3.
- Hydrogen Ion [extracellular space] + Inosine [extracellular space] ⇌ Hydrogen Ion [cytosol] + Inosine [cytosol]. "Inosine Transport in via Proton Symport, Reversible", encoded by SLC28A3. MetaNetX MNXR100850.
- Hydrogen Ion [extracellular space] + L-Lactic acid [extracellular space] ⇌ Hydrogen Ion [cytosol] + L-Lactic acid [cytosol]. L-Lactate Reversible Transport via Proton Symport, encoded by SLC16A7 or SLC16A8 or SLC16A1 or SLC16A3 or BSG. MetaNetX MNXR101277.
- Hydrogen Ion [extracellular space] + Thymidine [extracellular space] ⇌ Hydrogen Ion [cytosol] + Thymidine [cytosol]. Thymidine Transport in via Proton Symport Reversible, encoded by SLC28A3. MetaNetX MNXR5042.
- Hydrogen Ion [extracellular space] + Uridine [extracellular space] ⇌ Hydrogen Ion [cytosol] + Uridine [cytosol]. Uridine Transport in via Proton Symport Reversible, encoded by SLC28A3. MetaNetX MNXR5310.
- Hydrogen Ion [cytosol] + Thiamine [extracellular space] ⇌ Hydrogen Ion [extracellular space] + Thiamine [cytosol]. Thiamine Transport in via Proton Antiport, encoded by SLC19A3 or SLC19A2. MetaNetX MNXR104829.
- Hydrogen Ion [extracellular space] + Taurine [extracellular space] → Hydrogen Ion [cytosol] + Taurine [cytosol]. Transport of Taurine by Pat1, encoded by SLC36A1. MetaNetX MNXR104731.
- Hydrogen Ion [cytosol] + Methylamine [extracellular space] ⇌ Hydrogen Ion [extracellular space] + Methylamine [cytosol]. Transport via Proton Antiport (Ammonium Transporter Rh Type C Or Type B) into Extracellular Space, encoded by RHBG or RHCG.
- Hydrogen Ion [extracellular space] + Fe2+ [extracellular space] → Hydrogen Ion [cytosol] + Fe2+ [cytosol]. Uptake of Food Iron by Dmt1 Transporter, encoded by SLC11A2. MetaNetX MNXR99501.
- Hydrogen Ion [cytosol] + Ortho-Hydroxyphenylacetic acid [cytosol] ⇌ Hydrogen Ion [luP] + Ortho-Hydroxyphenylacetic acid [luP]. 2-Hydroxyphenylacetate Proton Symport, Cytosol (Pancreas), encoded by SLC16A1.
- Hydrogen Ion [luP] + 2-Ketobutyric acid [luP] ⇌ Hydrogen Ion [cytosol] + 2-Ketobutyric acid [cytosol]. Transport by Monocarboxylate Transporter-2 into Extracellular Space (Pancreas), encoded by SLC16A7.
- Hydrogen Ion [luP] + Acetoacetic acid [luP] ⇌ Hydrogen Ion [cytosol] + Acetoacetic acid [cytosol]. Acetoacetate Mitochondrial Transport via H+ SymportAcetoacetate Transport via Proton Symport (Pancreas), encoded by SLC16A1.
- Acetoacetic acid [cytosol] + Acetic acid [luP] ⇌ Acetic acid [cytosol] + Acetoacetic acid [luP]. Major Facilitator (Mfs) Tcdb:2.A.1.13.1 (Pancreas), encoded by SLC16A1.
- Acetic acid [cytosol] + Pyruvic acid [luP] ⇌ Pyruvic acid [cytosol] + Acetic acid [luP]. Major Facilitator (Mfs) Tcdb:2.A.1.13.1 (Pancreas), encoded by SLC16A1.
- L-Lactic acid [cytosol] + Acetic acid [luP] ⇌ Acetic acid [cytosol] + L-Lactic acid [luP]. Major Facilitator (Mfs) Tcdb:2.A.1.13.1 (Pancreas), encoded by SLC16A1.
- Hydrogen Ion [extracellular space] + Acetic acid [extracellular space] ⇌ Hydrogen Ion [cytosol] + Acetic acid [cytosol]. Acetate Reversible Transport via Proton Symport, no gene assigned. MetaNetX MNXR95429.
- L-Lactic acid [cytosol] + Acetic acid [extracellular space] ⇌ Acetic acid [cytosol] + L-Lactic acid [extracellular space]. Major Facilitator (Mfs) Tcdb:2.A.1.13.1, encoded by SLC16A1. MetaNetX MNXR106014.
- L-Lactic acid [cytosol] + Propionic acid [extracellular space] ⇌ Propionic acid [cytosol] + L-Lactic acid [extracellular space]. Major Facilitator (Mfs) Tcdb:2.A.1.13.1, encoded by SLC16A1. MetaNetX MNXR106023.
- (R)-3-Hydroxybutyric acid [cytosol] + Propionic acid [extracellular space] ⇌ Propionic acid [cytosol] + (R)-3-Hydroxybutyric acid [extracellular space]. Major Facilitator (Mfs) Tcdb:2.A.1.13.1, encoded by SLC16A1. MetaNetX MNXR106026.
- (R)-3-Hydroxybutyric acid [cytosol] + Pyruvic acid [extracellular space] ⇌ Pyruvic acid [cytosol] + (R)-3-Hydroxybutyric acid [extracellular space]. Major Facilitator (Mfs) Tcdb:2.A.1.13.1, encoded by SLC16A1. MetaNetX MNXR106002.
- Oxoglutaric acid [extracellular space] + (R)-3-Hydroxybutyric acid [cytosol] ⇌ Oxoglutaric acid [cytosol] + (R)-3-Hydroxybutyric acid [extracellular space]. Major Facilitator (Mfs) Tcdb:2.A.1.13.1, encoded by SLC16A1. MetaNetX MNXR106010.
- 2-Hydroxy-Glutarate [cytosol] + Oxoglutaric acid [luP] ⇌ Oxoglutaric acid [cytosol] + 2-Hydroxy-Glutarate [luP]. Transport of 2-Hydroxy-Glutarate, Extracellular, Antiport (Pancreas), encoded by SLC22A8.
- Oxoglutaric acid [cytosol] + Pyruvic acid [luP] ⇌ Pyruvic acid [cytosol] + Oxoglutaric acid [luP]. Major Facilitator (Mfs) Tcdb:2.A.1.13.1 (Pancreas), encoded by SLC16A1.
- Sodium [extracellular space] + Pyruvic acid [extracellular space] ⇌ Pyruvic acid [cytosol] + Sodium [cytosol]. Pyruvate Transport by Smct1, encoded by SLC5A8.
- Hydrogen Ion [luP] + Pyruvic acid [luP] ⇌ Hydrogen Ion [cytosol] + Pyruvic acid [cytosol]. Transport of Pyruvate Reversible via Proton Symport (Pancreas), encoded by SLC16A3 or SLC16A7 or SLC16A1.
- Hydrogen Ion [luP] + D-Lactic acid [luP] ⇌ Hydrogen Ion [cytosol] + D-Lactic acid [cytosol]. D-Lactate Transport via Proton Symport (Pancreas), encoded by SLC16A7 or SLC16A8 or SLC16A1 or SLC16A3.
- 2 Hydrogen Ion [luP] + D-Galactose [luP] ⇌ 2 Hydrogen Ion [cytosol] + D-Galactose [cytosol]. D-Galactose Transport via Proton Symport (Pancreas), encoded by SLC5A1.
- D-Galactose [extracellular space] ⇌ D-Galactose [cytosol]. Galactose Transport (Uniport), encoded by SLC2A8 or SLC2A1 or SLC2A3 or SLC2A2 or SLC2A10. MetaNetX MNXR100025.
- D-Galactose [luP] ⇌ D-Galactose [cytosol]. Galactose Transport (Uniport) (Pancreas), encoded by SLC2A8 or SLC2A1 or SLC2A3 or SLC2A2 or SLC2A10.
- Sodium [extracellular space] + D-Galactose [extracellular space] ⇌ Sodium [cytosol] + D-Galactose [cytosol]. Galactose Transport via Sodium Symport, encoded by SLC5A2 or SLC5A9 or SLC5A10. MetaNetX MNXR100028.
- Hydrogen Ion [cytosol] + 2 Sodium [luP] + L-Histidine [luP] ⇌ 2 Sodium [cytosol] + L-Histidine [cytosol] + Hydrogen Ion [luP]. Histidine Transport (Na, H Coupled) (Pancreas), encoded by SLC38A3.
- Hydrogen Ion [luP] + myo-Inositol [luP] ⇌ Hydrogen Ion [cytosol] + myo-Inositol [cytosol]. Transport of Inositol via Proton Symport (Pancreas), encoded by SLC2A13.
- Hydrogen Ion [luP] + Inosine [luP] ⇌ Hydrogen Ion [cytosol] + Inosine [cytosol]. Inosine Transport in via Proton Symport, Reversible (Pancreas), encoded by SLC28A3.
- Hydrogen Ion [cytosol] + Methylamine [luP] ⇌ Methylamine [cytosol] + Hydrogen Ion [luP]. Transport via Proton Antiport (Ammonium Transporter Rh Type C Or Type B) into Extracellular Space (Pancreas), encoded by RHBG or RHCG.
- Sodium [cytosol] + Hydrogen Ion [luP] ⇌ Hydrogen Ion [cytosol] + Sodium [luP]. Sodium Proton Antiporter (H:Na Is 1:1)Sodium Proton Antiporter (H:Na Is 1:1) (Pancreas), encoded by SLC9A7 or SLC9A8.
- Hydrogen Ion [cytosol] + Oxalacetic acid [cytosol] ⇌ Hydrogen Ion [luP] + Oxalacetic acid [luP]. Transport of Oxaloacetate, Proton Symport (Pancreas), no gene assigned.
- Hydrogen Ion [luP] + Phenylpyruvic acid [luP] ⇌ Hydrogen Ion [cytosol] + Phenylpyruvic acid [cytosol]. Transport of Phenylpyruvate via Proton Symport (Pancreas), encoded by SLC16A1 or SLC16A7 or SLC16A3.
- Hydrogen Ion [luP] + Phosphate [luP] ⇌ Hydrogen Ion [cytosol] + Phosphate [cytosol]. Transport of Orthophosphate (Pancreas), no gene assigned.
- Hydrogen Ion [luP] + Thymidine [luP] ⇌ Hydrogen Ion [cytosol] + Thymidine [cytosol]. Thymidine Transport in via Proton Symport Reversible (Pancreas), encoded by SLC28A3.
- Hydrogen Ion [cytosol] + Tyramine [cytosol] ⇌ Hydrogen Ion [luP] + Tyramine [luP]. Tyraminium Proton Symport, Cytosol (Pancreas), encoded by SLC29A4.
- Hydrogen Ion [luP] + Uridine [luP] ⇌ Hydrogen Ion [cytosol] + Uridine [cytosol]. Uridine Transport in via Proton Symport Reversible (Pancreas), encoded by SLC28A3.
- Hydrogen Ion [luP] + Citric acid [luP] ⇌ Hydrogen Ion [cytosol] + Citric acid [cytosol]. Active Transport (Pancreas), no gene assigned.
- 2 Sodium [extracellular space] + Citric acid [extracellular space] ⇌ 2 Sodium [cytosol] + Citric acid [cytosol]. Citrate Transport via Sodium Symport, encoded by SLC13A2. MetaNetX MNXR96749.
- 4 Sodium [luP] + Citric acid [luP] ⇌ 4 Sodium [cytosol] + Citric acid [cytosol]. Citrate Transport via Sodium Symport (Pancreas), encoded by SLC13A5.
- Hydrogen Ion [extracellular space] + D-Lactic acid [extracellular space] ⇌ Hydrogen Ion [cytosol] + D-Lactic acid [cytosol]. D-Lactate Transport via Proton Symport, encoded by SLC16A7 or SLC16A8 or SLC16A1 or SLC16A3. MetaNetX MNXR97838.
- Hydrogen Ion [extracellular space] + Dopamine [extracellular space] ⇌ Hydrogen Ion [cytosol] + Dopamine [cytosol]. Dopa Transport by Ent4, encoded by SLC29A4.
- Dopamine [extracellular space] ⇌ Dopamine [cytosol]. Transport of Dopamine via Uniport, encoded by SLC22A3 or SLC22A2 or SLC22A2 or SLC22A5. MetaNetX MNXR97758.
- 2 Sodium [extracellular space] + Dopamine [extracellular space] ⇌ 2 Sodium [cytosol] + Dopamine [cytosol]. "Transport of Dopamine via Sodium Symport (1:2), Reversible", encoded by SLC6A2 or SLC6A3.
- Hydrogen carbonate [extracellular space] + Dopamine [cytosol] + "1-(S-Glutathionyl)-2,4-Dinitrobenzene" [extracellular space] → Hydrogen carbonate [cytosol] + Dopamine [extracellular space] + "1-(S-Glutathionyl)-2,4-Dinitrobenzene" [cytosol]. Resistance-Nodulation-Cell Division (Rnd) Tcdb:2.A.60.1.14, encoded by SLCO1A2. MetaNetX MNXR106310.
- Hydrogen carbonate [cytosol] + "1-(S-Glutathionyl)-2,4-Dinitrobenzene" [cytosol] + Sulfochenodeoxycholate [luP] → Sulfochenodeoxycholate [cytosol] + Hydrogen carbonate [luP] + "1-(S-Glutathionyl)-2,4-Dinitrobenzene" [luP]. Resistance-Nodulation-Cell Division (Rnd) Tcdb:2.A.60.1.14 (Pancreas), encoded by SLCO1A2.
- Histamine [cytosol] + Hydrogen carbonate [luP] + "1-(S-Glutathionyl)-2,4-Dinitrobenzene" [luP] → Hydrogen carbonate [cytosol] + "1-(S-Glutathionyl)-2,4-Dinitrobenzene" [cytosol] + Histamine [luP]. Resistance-Nodulation-Cell Division (Rnd) Tcdb:2.A.60.1.14 (Pancreas), encoded by SLCO1A2.
- Hydrogen carbonate [cytosol] + Cholic acid [extracellular space] + "1-(S-Glutathionyl)-2,4-Dinitrobenzene" [cytosol] → Hydrogen carbonate [extracellular space] + Cholic acid [cytosol] + "1-(S-Glutathionyl)-2,4-Dinitrobenzene" [extracellular space]. Resistance-Nodulation-Cell Division (Rnd) Tcdb:2.A.60.1.14, encoded by SLCO1A2. MetaNetX MNXR106049.
- Hydrogen carbonate [cytosol] + Cholic acid [extracellular space] ⇌ Hydrogen carbonate [extracellular space] + Cholic acid [cytosol]. Cholate Transport via Bicarbonate Antiport, encoded by SLCO1A2 or SLCO1B1. MetaNetX MNXR96694.
- H2O [cytosol] + ATP [cytosol] + Cholic acid [cytosol] → Hydrogen Ion [cytosol] + ADP [cytosol] + Phosphate [cytosol] + Cholic acid [extracellular space]. ABC Bile Acid Transporter, encoded by ABCC3 or ABCB11 or ABCC3 or ABCC3. MetaNetX MNXR96696.
- Hydrogen carbonate [cytosol] + Cholic acid [extracellular space] + Glutathione [cytosol] ⇌ Hydrogen carbonate [extracellular space] + Cholic acid [cytosol] + Glutathione [extracellular space]. Resistance-Nodulation-Cell Division (Rnd) Tcdb:2.A.60.1.14, encoded by SLCO1A2. MetaNetX MNXR106036.
- H2O [cytosol] + ATP [cytosol] + Cholic acid [cytosol] → Hydrogen Ion [cytosol] + ADP [cytosol] + Phosphate [cytosol] + Cholic acid [bpP]. ABC Bile Acid Transporter (Pancreas), encoded by ABCC3 or ABCB11 or ABCC3 or ABCC3.
- Hydrogen Ion [cytosol] + Hydroxyphenyllactic acid [cytosol] ⇌ Hydrogen Ion [extracellular space] + Hydroxyphenyllactic acid [extracellular space]. Transport of 3- (4-Hydroxyphenyl)Lactate, no gene assigned.
- Hydrogen Ion [extracellular space] + 5-Aminolevulinic acid [extracellular space] → Hydrogen Ion [cytosol] + 5-Aminolevulinic acid [cytosol]. 5-Aminolevulinate Transport in via Proton Symport, no gene assigned. MetaNetX MNXR95061.
- 2 Hydrogen Ion [cytosol] + 5-Aminolevulinic acid [cytosol] ⇌ 2 Hydrogen Ion [extracellular space] + 5-Aminolevulinic acid [extracellular space]. "Transport of 5-Amino-4-Oxopentanoate, Proton Symport", no gene assigned.
- Hydrogen Ion [extracellular space] + 3 Sodium [extracellular space] + D-Aspartate [extracellular space] + Potassium [cytosol] → Hydrogen Ion [cytosol] + 3 Sodium [cytosol] + D-Aspartate [cytosol] + Potassium [extracellular space]. "D-Aspartate Transport via Na, H Symport And K Antiport", encoded by SLC1A6 or SLC1A1 or SLC1A3 or SLC1A2 or SLC1A7. MetaNetX MNXR96082.
- D-Aspartate [cytosol] ⇌ D-Aspartate [extracellular space]. "D-Aspartate Transport, Extracellular", no gene assigned. MetaNetX MNXR96081.
- D-Aspartate [cytosol] ⇌ D-Aspartate [luP]. D-Aspartate Transport, Extracellular (Pancreas), no gene assigned.
- Hydrogen Ion [luP] + (S)-b-aminoisobutyric acid [luP] ⇌ Hydrogen Ion [cytosol] + (S)-b-aminoisobutyric acid [cytosol]. 3-Amino-Isobutyrate Transport, Proton Symport (Pancreas), no gene assigned.
- 2 Sodium [luP] + (S)-b-aminoisobutyric acid [luP] ⇌ 2 Sodium [cytosol] + (S)-b-aminoisobutyric acid [cytosol]. 3-Amino-Isobutyrate Transport, Sodium Symport (Pancreas), no gene assigned.
- 2 Hydrogen Ion [luP] + D-Glucose [luP] ⇌ 2 Hydrogen Ion [cytosol] + D-Glucose [cytosol]. Transport of D-Glucose  via Proton Symport (Pancreas), encoded by SLC5A1.
- D-Glucose [extracellular space] ⇌ D-Glucose [cytosol]. Glucose Transport (Uniport) (EC 3.2.1.50), encoded by SLC2A11 or SLC2A4 or SLC2A9 or SLC2A12 or SLC2A1 or SLC2A6 or SLC2A8 or SLC2A2 or SLC2A7 or SLC2A9 or SLC2A14 or SLC2A3 or SLC2A10.
- Sodium [extracellular space] + D-Glucose [extracellular space] ⇌ Sodium [cytosol] + D-Glucose [cytosol]. Glucose Transport via Sodium Symport, encoded by SLC5A11 or SLC5A3 or SLC5A2 or SLC5A10 or SLC5A12 or SLC5A9. MetaNetX MNXR100240.
- L-Lactic acid [luP] + Hydrogen Ion [luP] ⇌ Hydrogen Ion [cytosol] + L-Lactic acid [cytosol]. L-Lactate Reversible Transport via Proton Symport (Pancreas), encoded by SLC16A7 or SLC16A8 or SLC16A1 or SLC16A3 or BSG.
- Hydrogen Ion [extracellular space] + Folic acid [extracellular space] ⇌ Hydrogen Ion [cytosol] + Folic acid [cytosol]. Transport of Folate, encoded by SLC46A1.
- Hydrogen carbonate [cytosol] + Folic acid [luP] ⇌ Folic acid [cytosol] + Hydrogen carbonate [luP]. Folate Transport by OATP (Pancreas), encoded by SLCO1B1 or SLCO1A2.
- Sulfate [cytosol] + Folic acid [bpP] ⇌ Folic acid [cytosol] + Sulfate [bpP]. Folate Transport by Oats (Pancreas), encoded by SLC22A7 or SLC22A8 or SLC22A11.
- Hydrogen carbonate [cytosol] + Folic acid [bpP] ⇌ Folic acid [cytosol] + Hydrogen carbonate [bpP]. Folate Transport by OATP (Pancreas), encoded by SLCO1B1 or SLCO1A2.
- Sulfate [cytosol] + Folic acid [extracellular space] ⇌ Folic acid [cytosol] + Sulfate [extracellular space]. Folate Transport by Oats, encoded by SLC22A7 or SLC22A8 or SLC22A11.
- Hydrogen carbonate [cytosol] + Folic acid [extracellular space] ⇌ Hydrogen carbonate [extracellular space] + Folic acid [cytosol]. Folate Transport by OATP, encoded by SLCO1B1 or SLCO1A2.
- Hydrogen carbonate [cytosol] + Dehydroepiandrosterone sulfate [extracellular space] ⇌ Hydrogen carbonate [extracellular space] + Dehydroepiandrosterone sulfate [cytosol]. Dehydroepiandrosterone Sulfate Transport via Bicarbonate Antiport, encoded by SLCO2B1 or SLCO1A2 or SLCO1B3 or SLCO1B1. MetaNetX MNXR97396.
- Hydrogen carbonate [cytosol] + Glycocholic acid [extracellular space] ⇌ Hydrogen carbonate [extracellular space] + Glycocholic acid [cytosol]. Glycocholate Transport via Bicarbonate Antiport, encoded by SLCO1A2 or SLCO1B3 or SLCO1B1. MetaNetX MNXR100070.
- Glycocholic acid [extracellular space] ⇌ Glycocholic acid [cytosol]. Bile Acid Intracellular Transport, no gene assigned. MetaNetX MNXR100073.
- H2O [cytosol] + ATP [cytosol] + Glycocholic acid [cytosol] → Hydrogen Ion [cytosol] + ADP [cytosol] + Phosphate [cytosol] + Glycocholic acid [extracellular space]. ABC Bile Acid Transporter, encoded by ABCC3 or ABCB11 or ABCC3 or ABCC3 or ABCC11. MetaNetX MNXR100072.
- Hydrogen carbonate [cytosol] + Taurocholic acid [extracellular space] ⇌ Hydrogen carbonate [extracellular space] + Taurocholic acid [cytosol]. Taurocholate Transport via Bicarbonate Antiport, encoded by SLCO4A1 or SLCO1A2 or SLCO1B3 or SLCO1B1. MetaNetX MNXR104742.
- Hydrogen carbonate [cytosol] + Glutathione [cytosol] + Thyroxine [extracellular space] ⇌ Hydrogen carbonate [extracellular space] + Glutathione [extracellular space] + Thyroxine [cytosol]. Resistance-Nodulation-Cell Division (Rnd) Tcdb:2.A.60.1.14, encoded by SLCO1A2. MetaNetX MNXR106091.
- Hydrogen carbonate [cytosol] + Acetylcholine [extracellular space] + Glutathione [cytosol] ⇌ Hydrogen carbonate [extracellular space] + Acetylcholine [cytosol] + Glutathione [extracellular space]. Resistance-Nodulation-Cell Division (Rnd) Tcdb:2.A.60.1.14, encoded by SLCO1A2. MetaNetX MNXR106208.
- H2O [cytosol] + ATP [cytosol] + Acetylcholine [cytosol] → Hydrogen Ion [cytosol] + ADP [cytosol] + Phosphate [cytosol] + Acetylcholine [luP]. Acetylcholine Secretion via Secretory Vesicle (ATP Driven) (Pancreas), encoded by SLC18A3.
- Hydrogen carbonate [cytosol] + Arachidonic acid [extracellular space] + Glutathione [cytosol] ⇌ Hydrogen carbonate [extracellular space] + Arachidonic acid [cytosol] + Glutathione [extracellular space]. Resistance-Nodulation-Cell Division (Rnd) Tcdb:2.A.60.1.2, encoded by SLCO2A1. MetaNetX MNXR106210.
- Sodium [cytosol] + Arachidonic acid [cytosol] ⇌ Sodium [extracellular space] + Arachidonic acid [extracellular space]. Fatty Acid Electroneutral Transport, encoded by SLC27A5. MetaNetX MNXR99454.
- H2O [cytosol] + ATP [cytosol] + Arachidonic acid [cytosol] → Hydrogen Ion [cytosol] + ADP [cytosol] + Phosphate [cytosol] + Arachidonic acid [extracellular space]. ATP-Binding Cassette (ABC) Tcdb:3.A.1.211.1, encoded by ABCA1. MetaNetX MNXR105486.
- Arachidonic acid [bpP] ⇌ Arachidonic acid [cytosol]. Fatty Acid Transport via Diffusion (Pancreas), encoded by SLC27A5.
- Sodium [cytosol] + Arachidonic acid [cytosol] ⇌ Sodium [bpP] + Arachidonic acid [bpP]. Fatty Acid Electroneutral Transport (Pancreas), encoded by SLC27A5.
- Arachidonic acid [luP] ⇌ Arachidonic acid [cytosol]. Fatty Acid Transport via Diffusion (Pancreas), encoded by SLC27A5.
- Sodium [cytosol] + Arachidonic acid [cytosol] ⇌ Sodium [luP] + Arachidonic acid [luP]. Fatty Acid Electroneutral Transport (Pancreas), encoded by SLC27A5.
- Hydrogen carbonate [cytosol] + Glutathione [cytosol] + Arachidonic acid [luP] ⇌ Arachidonic acid [cytosol] + Hydrogen carbonate [luP] + Glutathione [luP]. Resistance-Nodulation-Cell Division (Rnd) Tcdb:2.A.60.1.2 (Pancreas), encoded by SLCO2A1.
- Hydrogen carbonate [cytosol] + Glutathione [cytosol] + Histamine [luP] ⇌ Histamine [cytosol] + Hydrogen carbonate [luP] + Glutathione [luP]. Resistance-Nodulation-Cell Division (Rnd) Tcdb:2.A.60.1.14 (Pancreas), encoded by SLCO1A2.
- Hydrogen carbonate [cytosol] + Glutathione [cytosol] + Prostaglandin F2a [luP] ⇌ Prostaglandin F2a [cytosol] + Hydrogen carbonate [luP] + Glutathione [luP]. Resistance-Nodulation-Cell Division (Rnd) Tcdb:2.A.60.1.2 (Pancreas), encoded by SLCO2A1.
- 3 Hydrogen carbonate [luP] + Sodium [luP] ⇌ 3 Hydrogen carbonate [cytosol] + Sodium [cytosol]. Symport of Bicarbonate and Sodium (Pancreas), encoded by SLC4A5 or SLC4A4 or SLC4A5 or SLC4A5 or SLC4A5.
- 2 Hydrogen carbonate [cytosol] + Oxalic acid [extracellular space] → 2 Hydrogen carbonate [extracellular space] + Oxalic acid [cytosol]. Oxalate Transport via Bicarbonate Antiport, encoded by SLC26A2 or SLC26A1 or SLC26A1 or SLC26A1 or SLC26A3. MetaNetX MNXR102235.
- Hydrogen carbonate [extracellular space] + Serotonin [cytosol] + S-Glutathionyl-Ethacrynic-Acid [extracellular space] → Hydrogen carbonate [cytosol] + Serotonin [extracellular space] + S-Glutathionyl-Ethacrynic-Acid [cytosol]. Resistance-Nodulation-Cell Division (Rnd) Tcdb:2.A.60.1.14, encoded by SLCO1A2. MetaNetX MNXR106305.